One subsystem of Path2Models BMID000000140722, a genome-scale metabolic model of Megasphaera elsdenii DSM 20460: 32 reactions and 26 genes.
The model assigns no subsystems; reactions are grouped by the KEGG pathway of their KEGG reaction, so a group may be only a fragment of its pathway. Arrows are two-way because the pipeline did not curate directions.

1. 2-(Nomega-L-arginino)succinate arginine-lyase (fumarate-forming), EC 4.3.2.1
   L-argininium(1+) + fumarate(2-) <=> (N(omega)-L-arginino)succinate(1-)  (intracellular)
   Genes: MELS_0096

2. L-Citrulline:L-aspartate ligase (AMP-forming), EC 6.3.4.5
   H(+) + diphosphate(3-) + AMP + (N(omega)-L-arginino)succinate(1-) <=> L-citrulline zwitterion + ATP + L-aspartate(1-)  (intracellular)
   Genes: MELS_0097

3. Carbamoyl-phosphate:L-ornithine carbamoyltransferase, EC 2.1.3.3
   H(+) + L-citrulline zwitterion + phosphate <=> L-ornithinium(1+) + carbamoyl phosphate(2-)  (intracellular)
   Genes: MELS_1414

4. N2-Acetyl-L-ornithine:L-glutamate N-acetyltransferase, EC 2.3.1.35
   L-ornithinium(1+) + N-acetyl-L-glutamate(2-) <=> N(2)-acetyl-L-ornithine zwitterion + L-glutamate  (intracellular)
   Genes: MELS_0853

5. N2-Acetyl-L-ornithine:2-oxoglutarate aminotransferase, EC 2.6.1.11
   2-oxoglutarate + N(2)-acetyl-L-ornithine zwitterion <=> 2-acetamido-5-oxopentanoate + L-glutamate  (intracellular)
   Genes: MELS_0855 or MELS_1205

6. N-acetyl-L-glutamate-5-semialdehyde:NADP+ 5-oxidoreductase (phosphrylating), EC 1.2.1.38
   H(+) + N-acetyl-L-gamma-glutamyl phosphate(3-) + NADPH <=> 2-acetamido-5-oxopentanoate + NADP(+) + phosphate  (intracellular)
   Genes: MELS_0852

7. L-Glutamate:NADP+ oxidoreductase (deaminating), EC 1.4.1.13, 1.4.1.2, 1.4.1.3, 1.4.1.4
   H2O + NADP(+) + L-glutamate <=> H(+) + NH4(+) + 2-oxoglutarate + NADPH  (intracellular)
   Genes: MELS_0760 or MELS_1824 or MELS_0704 or MELS_1033

8. L-erythro-4-hydroxyglutamate:2-oxoglutarate aminotransferase, EC 2.6.1.1, 2.6.1.23
   2-oxoglutarate + 4-hydroxy-L-glutamate(1-) <=> L-glutamate + D-4-hydroxy-2-oxoglutarate  (intracellular)
   Genes: MELS_1033

9. D-4-Hydroxy-2-oxoglutarate glyoxylate-lyase, EC 4.1.1.3, 4.1.2.14, 4.1.3.16
   pyruvate + glyoxylate <=> D-4-hydroxy-2-oxoglutarate  (intracellular)
   Genes: MELS_0064 or MELS_0558

10. D-Aspartate:2-oxoglutarate aminotransferase, EC 2.6.1.21
   4-hydroxy-L-glutamate(1-) + oxaloacetate <=> D-4-hydroxy-2-oxoglutarate + D-aspartate(1-)  (intracellular)
   Genes: MELS_1033

11. L-Glutamate:ammonia ligase (ADP-forming), EC 6.3.1.2
   H(+) + L-glutamine zwitterion + ADP + phosphate <=> NH4(+) + ATP + L-glutamate  (intracellular)
   Genes: MELS_1915

12. acetyl-CoA:L-glutamate N-acetyltransferase, EC 2.1.4.1, 2.3.1.1
   H(+) + CoA + N-acetyl-L-glutamate(2-) <=> acetyl-CoA(4-) + L-glutamate  (intracellular)
   Genes: MELS_0853

13. ATP:L-glutamate 5-phosphotransferase, EC 2.7.2.11
   ATP + L-glutamate <=> L-gamma-glutamyl phosphate(2-) + ADP  (intracellular)
   Genes: MELS_2068

14. L-glutamate-5-semialdehyde:NADP+ 5-oxidoreductase (phosphorylating), EC 1.2.1.41
   H(+) + L-gamma-glutamyl phosphate(2-) + NADPH <=> L-glutamic 5-semialdehyde zwitterion + NADP(+) + phosphate  (intracellular)
   Genes: MELS_2067

15. L-Proline:NADP+ 5-oxidoreductase, EC 1.5.1.2
   2 H(+) + (S)-1-pyrroline-5-carboxylate + NADPH <=> L-proline + NADP(+)  (intracellular)
   Genes: MELS_2224

16. trans-4-Hydroxy-L-proline:NADP+ 5-oxidoreductase, EC 1.5.1.12, 1.5.1.2
   H(+) + H(+) + NADPH + 1-pyrroline-3-hydroxy-5-carboxylate <=> NADP(+) + trans-4-hydroxy-L-proline zwitterion  (intracellular)
   Genes: MELS_2224

17. trans-4-Hydroxy-L-proline:NAD+ 5-oxidoreductase, EC 1.5.1.12, 1.5.1.2
   H(+) + H(+) + NADH(2-) + 1-pyrroline-3-hydroxy-5-carboxylate <=> NAD(+) + trans-4-hydroxy-L-proline zwitterion  (intracellular)
   Genes: MELS_2224

18. trans-4-Hydroxy-L-proline:(acceptor) oxidoreductase, EC 1.5.-.-, 1.5.1.12, 1.5.99.8
   H(+) + FADH2 + 1-pyrroline-3-hydroxy-5-carboxylate <=> trans-4-hydroxy-L-proline zwitterion + FAD  (intracellular)
   Genes: MELS_2224

19. L-Proline:NAD+ 5-oxidoreductase, EC 1.5.1.2, 1.5.99.8
   H(+) + H(+) + NADH(2-) + (S)-1-pyrroline-5-carboxylate <=> L-proline + NAD(+)  (intracellular)
   Genes: MELS_2224

20. L-glutamate:NAD+ oxidoreductase (deaminating), EC 1.4.1.2, 1.4.1.3, 1.4.1.4
   H2O + NAD(+) + L-glutamate <=> H(+) + NADH(2-) + NH4(+) + 2-oxoglutarate  (intracellular)
   Genes: MELS_0760 or MELS_1824 or MELS_0704 or MELS_1033

21. ATP:carbamate phosphotransferase, EC 2.7.2.2
   2 H(+) + carbamoyl phosphate(2-) + ADP <=> CO(2) + NH4(+) + ATP  (intracellular)
   Genes: MELS_0599

22. S-adenosyl-L-methionine carboxy-lyase [(5-deoxy-5-adenosyl)(3-aminopropyl)methylsulfonium-forming], EC 4.1.1.50
   H(+) + S-adenosyl-L-methionine <=> CO(2) + S-adenosylmethioninaminium  (intracellular)
   Genes: MELS_1780 or MELS_1998

23. S-adenosylmethioninamine:putrescine 3-aminopropyltransferase, EC 2.5.1.16
   H(+) + spermidine(3+) + 5'-S-methyl-5'-thioadenosine <=> putrescine + S-adenosylmethioninaminium  (intracellular)
   Genes: MELS_0168

24. S-adenosylmethioninamine:spermidine 3-aminopropyltransferase, EC 2.5.1.16, 2.5.1.22
   H(+) + 5'-S-methyl-5'-thioadenosine + spermine(4+) <=> spermidine(3+) + S-adenosylmethioninaminium  (intracellular)
   Genes: MELS_0168

25. L-ornithine carboxy-lyase (putrescine-forming), EC 4.1.1.17
   H(+) + L-ornithinium(1+) <=> putrescine + CO(2)  (intracellular)
   Genes: MELS_0857

26. Carbon-dioxide:ammonia ligase (ADP-forming,carbamate-phosphorylating), EC 6.3.4.16
   3 H(+) + carbamoyl phosphate(2-) + 2 ADP + phosphate <=> CO(2) + NH4(+) + H2O + 2 ATP  (intracellular)
   Genes: MELS_0599

27. L-Glutamine amidohydrolase, EC 1.4.1.13, 1.4.7.1, 3.5.1.2, 3.5.1.38, 4.3.3.6, 6.3.5.4, 6.3.5.5
   H2O + L-glutamine zwitterion <=> NH4(+) + L-glutamate  (intracellular)
   Genes: MELS_1915

28. proline racemase, EC 5.1.1.4
   D-proline zwitterion <=> L-proline  (intracellular)
   Genes: MELS_0424

29. L-proline:(acceptor) oxidoreductase, EC 1.5.99.8
   H(+) + AH2 + (S)-1-pyrroline-5-carboxylate <=> L-proline + an oxidized electron acceptor  (intracellular)
   Genes: MELS_2224

30. N2-Acetyl-L-ornithine amidohydrolase, EC 3.5.1.14, 3.5.1.16
   H2O + N(2)-acetyl-L-ornithine zwitterion <=> L-ornithinium(1+) + acetate  (intracellular)
   Genes: MELS_0853

31. ATP:N-acetyl-L-glutamate 5-phosphotransferase, EC 2.7.2.8
   ATP + N-acetyl-L-glutamate(2-) <=> N-acetyl-L-gamma-glutamyl phosphate(3-) + ADP  (intracellular)
   Genes: MELS_0854

32. 5-Aminopentanoate:lipoate oxidoreductase (cyclizing), EC 1.21.4.1, 1.4.1.12
   lipoate + 5-aminopentanoate <=> dihydrolipoate + D-proline zwitterion  (intracellular)
   Genes: MELS_0425 or MELS_0427

Genes: MELS_0599, MELS_0097, MELS_0096, MELS_0760, MELS_1824, MELS_0704, MELS_1033, MELS_1915, MELS_0168, MELS_1780, MELS_1998, MELS_1414, MELS_0853, MELS_0854, MELS_0852, MELS_0855, MELS_1205, MELS_2224, MELS_0424, MELS_0425, MELS_0427, MELS_0064, MELS_0558, MELS_0857, MELS_2068, MELS_2067

Subsystem: Arginine and proline metabolism